Smeli (uditakankananonononono/mega27-02-virtual-cell): Cell Envelope Biosynthesis, Cellulose Metabolism
Organism: Sinorhizobium meliloti 1021
3 reactions and 1 gene.
The model file names no subsystems; reactions are grouped by the subsystem or pathway that their identifiers have in BiGG, VMH, KEGG or MetaCyc, so a group may be only a fragment of its pathway.

- H2O [cytosol] + 4 UDPglucose [cytosol] => Cellulose (n=4 repeating units) [periplasm] + 4 H+ [cytosol] + 4 UDP [cytosol]. Cellulose synthase  UDP forming, encoded by SM_b20391.
- Cellulose (n=4 repeating units) + H2O => 2 Cellobiose in the periplasm. Endo 1 4 D glucanase cellolose, no gene assigned.
- Cellobiose + H2O => 2 D-Glucose in the periplasm. Beta glucosidase  periplasmic, no gene assigned.